# Metabolic pathways - Synechocystis sp. PCC 7338 (part 1 of 4)
KEGG pathway synh01100
Organism: Synechocystis sp. PCC 7338 (Prokaryotes > Bacteria > Cyanobacteriota > Synechocystis)
The steps and any description are KEGG's general ones. This genome's genes are matched to them by orthology.
Only part of this genome's gene assignments is listed here.
Class: Pathway map

Fatty acid biosynthesis, elongation (module M00083, complete in this genome):
(1) Acetyl-[acyl-carrier protein] + Malonyl-[acyl-carrier protein] <=> Acetoacetyl-[acp]. Acetyl-[acyl-carrier protein] + Malonyl-[acyl-carrier protein] <=> Acetoacetyl-[acp] + CO2 + Acyl-carrier protein (R04355, EC 2.3.1.179). Catalysed by 3-oxoacyl-[acyl-carrier-protein] synthase II: fabF (HTZ78_10465).
(2) Acetoacetyl-[acp] <=> (3R)-3-Hydroxybutanoyl-[acyl-carrier protein]. Reaction R04533.
(3) (3R)-3-Hydroxybutanoyl-[acyl-carrier protein] <=> But-2-enoyl-[acyl-carrier protein]. (3R)-3-Hydroxybutanoyl-[acyl-carrier protein] <=> But-2-enoyl-[acyl-carrier protein] + H2O (R04428, EC 4.2.1.59). Catalysed by 3-hydroxyacyl-[acyl-carrier-protein] dehydratase: fabZ (HTZ78_13015).
(4) But-2-enoyl-[acyl-carrier protein] <=> Butyryl-[acp]. Butyryl-[acp] + NAD+ <=> But-2-enoyl-[acyl-carrier protein] + NADH + H+ (R04429, EC 1.3.1.9). Catalysed by enoyl-[acyl-carrier protein] reductase I: fabI (HTZ78_09240). Alternatively: Butyryl-[acp] + NADP+ <=> But-2-enoyl-[acyl-carrier protein] + NADPH + H+ (R04430, EC 1.3.1.10). Catalysed by enoyl-[acyl-carrier protein] reductase I: fabI.
(5) Butyryl-[acp] + Malonyl-[acyl-carrier protein] <=> 3-Oxohexanoyl-[acp]. Butyryl-[acp] + Malonyl-[acyl-carrier protein] <=> 3-Oxohexanoyl-[acp] + CO2 + Acyl-carrier protein (R04952, EC 2.3.1.179). Catalysed by 3-oxoacyl-[acyl-carrier-protein] synthase II: fabF.
(6) 3-Oxohexanoyl-[acp] <=> (3R)-3-Hydroxyhexanoyl-[acyl-carrier protein]. Reaction R04953.
(7) (3R)-3-Hydroxyhexanoyl-[acyl-carrier protein] <=> trans-Hex-2-enoyl-[acp]. (3R)-3-Hydroxyhexanoyl-[acyl-carrier protein] <=> trans-Hex-2-enoyl-[acp] + H2O (R04954, EC 4.2.1.59). Catalysed by 3-hydroxyacyl-[acyl-carrier-protein] dehydratase: fabZ.
(8) trans-Hex-2-enoyl-[acp] <=> Hexanoyl-[acp]. Hexanoyl-[acp] + NAD+ <=> trans-Hex-2-enoyl-[acp] + NADH + H+ (R04955, EC 1.3.1.9). Catalysed by enoyl-[acyl-carrier protein] reductase I: fabI. Alternatively: Hexanoyl-[acp] + NADP+ <=> trans-Hex-2-enoyl-[acp] + NADPH + H+ (R04956, EC 1.3.1.10). Catalysed by enoyl-[acyl-carrier protein] reductase I: fabI.
(9) Hexanoyl-[acp] + Malonyl-[acyl-carrier protein] <=> 3-Oxooctanoyl-[acp]. Hexanoyl-[acp] + Malonyl-[acyl-carrier protein] <=> 3-Oxooctanoyl-[acp] + CO2 + Acyl-carrier protein (R04957, EC 2.3.1.179). Catalysed by 3-oxoacyl-[acyl-carrier-protein] synthase II: fabF.
(10) 3-Oxooctanoyl-[acp] <=> (3R)-3-Hydroxyoctanoyl-[acyl-carrier protein]. Reaction R04536.
(11) (3R)-3-Hydroxyoctanoyl-[acyl-carrier protein] <=> trans-Oct-2-enoyl-[acp]. (3R)-3-Hydroxyoctanoyl-[acyl-carrier protein] <=> trans-Oct-2-enoyl-[acp] + H2O (R04537, EC 4.2.1.59). Catalysed by 3-hydroxyacyl-[acyl-carrier-protein] dehydratase: fabZ.
(12) trans-Oct-2-enoyl-[acp] <=> Octanoyl-[acp]. Octanoyl-[acp] + NAD+ <=> trans-Oct-2-enoyl-[acp] + NADH + H+ (R04958, EC 1.3.1.9). Catalysed by enoyl-[acyl-carrier protein] reductase I: fabI. Alternatively: Octanoyl-[acp] + NADP+ <=> trans-Oct-2-enoyl-[acp] + NADPH + H+ (R04959, EC 1.3.1.10). Catalysed by enoyl-[acyl-carrier protein] reductase I: fabI.
(13) Octanoyl-[acp] + Malonyl-[acyl-carrier protein] <=> 3-Oxodecanoyl-[acp]. Octanoyl-[acp] + Malonyl-[acyl-carrier protein] <=> 3-Oxodecanoyl-[acp] + CO2 + Acyl-carrier protein (R04960, EC 2.3.1.179). Catalysed by 3-oxoacyl-[acyl-carrier-protein] synthase II: fabF.
(14) 3-Oxodecanoyl-[acp] <=> (3R)-3-Hydroxydecanoyl-[acyl-carrier protein]. Reaction R04534.
(15) (3R)-3-Hydroxydecanoyl-[acyl-carrier protein] <=> trans-Dec-2-enoyl-[acp]. (3R)-3-Hydroxydecanoyl-[acyl-carrier protein] <=> trans-Dec-2-enoyl-[acp] + H2O (R04535, EC 4.2.1.59). Catalysed by 3-hydroxyacyl-[acyl-carrier-protein] dehydratase: fabZ.
(16) trans-Dec-2-enoyl-[acp] <=> Decanoyl-[acp]. Decanoyl-[acp] + NAD+ <=> trans-Dec-2-enoyl-[acp] + NADH + H+ (R04961, EC 1.3.1.9). Catalysed by enoyl-[acyl-carrier protein] reductase I: fabI. Alternatively: Decanoyl-[acp] + NADP+ <=> trans-Dec-2-enoyl-[acp] + NADPH + H+ (R04962, EC 1.3.1.10). Catalysed by enoyl-[acyl-carrier protein] reductase I: fabI.
(17) Decanoyl-[acp] + Malonyl-[acyl-carrier protein] <=> 3-Oxododecanoyl-[acp]. Decanoyl-[acp] + Malonyl-[acyl-carrier protein] <=> 3-Oxododecanoyl-[acp] + CO2 + Acyl-carrier protein (R04963, EC 2.3.1.179). Catalysed by 3-oxoacyl-[acyl-carrier-protein] synthase II: fabF.
(18) 3-Oxododecanoyl-[acp] <=> (3R)-3-Hydroxydodecanoyl-[acyl-carrier protein]. Reaction R04964.
(19) (3R)-3-Hydroxydodecanoyl-[acyl-carrier protein] <=> trans-Dodec-2-enoyl-[acp]. (3R)-3-Hydroxydodecanoyl-[acyl-carrier protein] <=> trans-Dodec-2-enoyl-[acp] + H2O (R04965, EC 4.2.1.59). Catalysed by 3-hydroxyacyl-[acyl-carrier-protein] dehydratase: fabZ.
(20) trans-Dodec-2-enoyl-[acp] <=> Dodecanoyl-[acyl-carrier protein]. Dodecanoyl-[acyl-carrier protein] + NAD+ <=> trans-Dodec-2-enoyl-[acp] + NADH + H+ (R04724, EC 1.3.1.9). Catalysed by enoyl-[acyl-carrier protein] reductase I: fabI. Alternatively: Dodecanoyl-[acyl-carrier protein] + NADP+ <=> trans-Dodec-2-enoyl-[acp] + NADPH + H+ (R04725, EC 1.3.1.10). Catalysed by enoyl-[acyl-carrier protein] reductase I: fabI.
(21) Dodecanoyl-[acyl-carrier protein] + Malonyl-[acyl-carrier protein] <=> 3-Oxotetradecanoyl-[acp]. Dodecanoyl-[acyl-carrier protein] + Malonyl-[acyl-carrier protein] <=> 3-Oxotetradecanoyl-[acp] + CO2 + Acyl-carrier protein (R04726, EC 2.3.1.179). Catalysed by 3-oxoacyl-[acyl-carrier-protein] synthase II: fabF.
(22) 3-Oxotetradecanoyl-[acp] <=> (3R)-3-Hydroxytetradecanoyl-[acyl-carrier protein]. Reaction R04566.
(23) (3R)-3-Hydroxytetradecanoyl-[acyl-carrier protein] <=> trans-Tetradec-2-enoyl-[acp]. (3R)-3-Hydroxytetradecanoyl-[acyl-carrier protein] <=> trans-Tetradec-2-enoyl-[acp] + H2O (R04568, EC 4.2.1.59). Catalysed by 3-hydroxyacyl-[acyl-carrier-protein] dehydratase: fabZ.
(24) trans-Tetradec-2-enoyl-[acp] <=> Tetradecanoyl-[acp]. Tetradecanoyl-[acp] + NAD+ <=> trans-Tetradec-2-enoyl-[acp] + NADH + H+ (R04966, EC 1.3.1.9). Catalysed by enoyl-[acyl-carrier protein] reductase I: fabI. Alternatively: Tetradecanoyl-[acp] + NADP+ <=> trans-Tetradec-2-enoyl-[acp] + NADPH + H+ (R04967, EC 1.3.1.10). Catalysed by enoyl-[acyl-carrier protein] reductase I: fabI.
(25) Tetradecanoyl-[acp] + Malonyl-[acyl-carrier protein] <=> 3-Oxohexadecanoyl-[acp]. Tetradecanoyl-[acp] + Malonyl-[acyl-carrier protein] <=> 3-Oxohexadecanoyl-[acp] + CO2 + Acyl-carrier protein (R04968, EC 2.3.1.179). Catalysed by 3-oxoacyl-[acyl-carrier-protein] synthase II: fabF.
(26) 3-Oxohexadecanoyl-[acp] <=> (3R)-3-Hydroxypalmitoyl-[acyl-carrier protein]. Reaction R04543.
(27) (3R)-3-Hydroxypalmitoyl-[acyl-carrier protein] <=> trans-Hexadec-2-enoyl-[acp]. (3R)-3-Hydroxypalmitoyl-[acyl-carrier protein] <=> trans-Hexadec-2-enoyl-[acp] + H2O (R04544, EC 4.2.1.59). Catalysed by 3-hydroxyacyl-[acyl-carrier-protein] dehydratase: fabZ.
(28) trans-Hexadec-2-enoyl-[acp] <=> Hexadecanoyl-[acp]. Hexadecanoyl-[acp] + NAD+ <=> trans-Hexadec-2-enoyl-[acp] + NADH + H+ (R04969, EC 1.3.1.9). Catalysed by enoyl-[acyl-carrier protein] reductase I: fabI. Alternatively: Hexadecanoyl-[acp] + NADP+ <=> trans-Hexadec-2-enoyl-[acp] + NADPH + H+ (R04970, EC 1.3.1.10). Catalysed by enoyl-[acyl-carrier protein] reductase I: fabI.

Valine/isoleucine biosynthesis, pyruvate => valine / 2-oxobutanoate => isoleucine (module M00019, complete in this genome):
(1) Pyruvate <=> (S)-2-Acetolactate. (S)-2-Acetolactate + CO2 <=> 2 Pyruvate (R00226, EC 2.2.1.6). Catalysed by acetolactate synthase I/II/III large subunit: HTZ78_10125; acetolactate synthase I/III small subunit: ilvN (HTZ78_08275).
(2) (S)-2-Acetolactate <=> 3-Hydroxy-3-methyl-2-oxobutanoic acid (R05071, EC 1.1.1.86). Catalysed by ketol-acid reductoisomerase: ilvC (HTZ78_08000).
(3) 3-Hydroxy-3-methyl-2-oxobutanoic acid => (R)-2,3-Dihydroxy-3-methylbutanoate. (R)-2,3-Dihydroxy-3-methylbutanoate + NADP+ <=> 3-Hydroxy-3-methyl-2-oxobutanoic acid + NADPH + H+ (R04440, EC 1.1.1.86). Catalysed by ketol-acid reductoisomerase: ilvC.
- Alternative to steps 2-3: (S)-2-Acetolactate => (R)-2,3-Dihydroxy-3-methylbutanoate. (R)-2,3-Dihydroxy-3-methylbutanoate + NADP+ <=> (S)-2-Acetolactate + NADPH + H+ (R04439, EC 1.1.1.86). Catalysed by ketol-acid reductoisomerase: ilvC.
(4) (R)-2,3-Dihydroxy-3-methylbutanoate <=> 3-Methyl-2-oxobutanoic acid. (R)-2,3-Dihydroxy-3-methylbutanoate <=> 3-Methyl-2-oxobutanoic acid + H2O (R04441, EC 4.2.1.9). Catalysed by dihydroxy-acid dehydratase: ilvD (HTZ78_11395).
(5) 3-Methyl-2-oxobutanoic acid <=> L-Valine. L-Valine + 2-Oxoglutarate <=> 3-Methyl-2-oxobutanoic acid + L-Glutamate (R01214, EC 2.6.1.42). Catalysed by branched-chain amino acid aminotransferase: HTZ78_09930.
(6) New starting compound: 2-Oxobutanoate <=> (S)-2-Aceto-2-hydroxybutanoate. Pyruvate + 2-Oxobutanoate <=> (S)-2-Aceto-2-hydroxybutanoate + CO2 (R08648, EC 2.2.1.6). Catalysed by acetolactate synthase I/II/III large subunit: HTZ78_10125; acetolactate synthase I/III small subunit: ilvN.
(7) (S)-2-Aceto-2-hydroxybutanoate <=> (R)-3-Hydroxy-3-methyl-2-oxopentanoate (R05069, EC 1.1.1.86). Catalysed by ketol-acid reductoisomerase: ilvC.
(8) (R)-3-Hydroxy-3-methyl-2-oxopentanoate => (R)-2,3-Dihydroxy-3-methylpentanoate. (R)-2,3-Dihydroxy-3-methylpentanoate + NADP+ <=> (R)-3-Hydroxy-3-methyl-2-oxopentanoate + NADPH + H+ (R05068, EC 1.1.1.86). Catalysed by ketol-acid reductoisomerase: ilvC.
(9) (R)-2,3-Dihydroxy-3-methylpentanoate <=> (S)-3-Methyl-2-oxopentanoic acid. (R)-2,3-Dihydroxy-3-methylpentanoate <=> (S)-3-Methyl-2-oxopentanoic acid + H2O (R05070, EC 4.2.1.9). Catalysed by dihydroxy-acid dehydratase: ilvD.
(10) (S)-3-Methyl-2-oxopentanoic acid <=> L-Isoleucine. L-Isoleucine + 2-Oxoglutarate <=> (S)-3-Methyl-2-oxopentanoic acid + L-Glutamate (R02199, EC 2.6.1.42). Catalysed by branched-chain amino acid aminotransferase: HTZ78_09930.

De novo purine biosynthesis, PRPP + glutamine => IMP (module M00048, complete in this genome):
(1) 5-Phospho-alpha-D-ribose 1-diphosphate + L-Glutamine <=> 5-Phosphoribosylamine. Reaction R01072.
(2) 5-Phosphoribosylamine <=> 5'-Phosphoribosylglycinamide. ATP + 5-Phosphoribosylamine + Glycine <=> ADP + Orthophosphate + 5'-Phosphoribosylglycinamide (R04144, EC 6.3.4.13). Catalysed by phosphoribosylamine---glycine ligase: purD (HTZ78_12660).
(3) 5'-Phosphoribosylglycinamide <=> 5'-Phosphoribosyl-N-formylglycinamide. Formate + ATP + 5'-Phosphoribosylglycinamide <=> ADP + Orthophosphate + 5'-Phosphoribosyl-N-formylglycinamide (R06974, EC 6.3.1.21). Catalysed by phosphoribosylglycinamide formyltransferase 2: purT (HTZ78_16430).
(4) 5'-Phosphoribosyl-N-formylglycinamide <=> 2-(Formamido)-N1-(5'-phosphoribosyl)acetamidine. ATP + 5'-Phosphoribosyl-N-formylglycinamide + L-Glutamine + H2O <=> ADP + Orthophosphate + 2-(Formamido)-N1-(5'-phosphoribosyl)acetamidine + L-Glutamate (R04463, EC 6.3.5.3). Catalysed by phosphoribosylformylglycinamidine synthase subunit PurS: purS (HTZ78_09690); phosphoribosylformylglycinamidine synthase subunit PurQ / glutaminase: purQ (HTZ78_09685); phosphoribosylformylglycinamidine synthase subunit PurL: purL (HTZ78_05915).
(5) 2-(Formamido)-N1-(5'-phosphoribosyl)acetamidine <=> Aminoimidazole ribotide. Reaction R04208.
(6) Aminoimidazole ribotide <=> 5-Carboxyamino-1-(5-phospho-D-ribosyl)imidazole. ATP + Aminoimidazole ribotide + HCO3- <=> ADP + Orthophosphate + 5-Carboxyamino-1-(5-phospho-D-ribosyl)imidazole (R07404, EC 6.3.4.18). Catalysed by 5-(carboxyamino)imidazole ribonucleotide synthase: purK (HTZ78_03570).
(7) 5-Carboxyamino-1-(5-phospho-D-ribosyl)imidazole <=> 1-(5-Phospho-D-ribosyl)-5-amino-4-imidazolecarboxylate (R07405, EC 5.4.99.18). Catalysed by 5-(carboxyamino)imidazole ribonucleotide mutase: purE (HTZ78_17035).
(8) 1-(5-Phospho-D-ribosyl)-5-amino-4-imidazolecarboxylate <=> 1-(5'-Phosphoribosyl)-5-amino-4-(N-succinocarboxamide)-imidazole. Reaction R04591.
(9) 1-(5'-Phosphoribosyl)-5-amino-4-(N-succinocarboxamide)-imidazole <=> 1-(5'-Phosphoribosyl)-5-amino-4-imidazolecarboxamide. 1-(5'-Phosphoribosyl)-5-amino-4-(N-succinocarboxamide)-imidazole <=> Fumarate + 1-(5'-Phosphoribosyl)-5-amino-4-imidazolecarboxamide (R04559, EC 4.3.2.2). Catalysed by adenylosuccinate lyase: HTZ78_08975.
(10) 1-(5'-Phosphoribosyl)-5-amino-4-imidazolecarboxamide <=> 1-(5'-Phosphoribosyl)-5-formamido-4-imidazolecarboxamide. 10-Formyltetrahydrofolate + 1-(5'-Phosphoribosyl)-5-amino-4-imidazolecarboxamide <=> Tetrahydrofolate + 1-(5'-Phosphoribosyl)-5-formamido-4-imidazolecarboxamide (R04560, EC 2.1.2.3). Catalysed by phosphoribosylaminoimidazolecarboxamide formyltransferase / IMP cyclohydrolase: purH (HTZ78_03680).
(11) 1-(5'-Phosphoribosyl)-5-formamido-4-imidazolecarboxamide <=> IMP. IMP + H2O <=> 1-(5'-Phosphoribosyl)-5-formamido-4-imidazolecarboxamide (R01127, EC 3.5.4.10). Catalysed by phosphoribosylaminoimidazolecarboxamide formyltransferase / IMP cyclohydrolase: purH.

Heme biosynthesis, plants and bacteria, glutamate => heme (module M00121, complete in this genome):
(1) L-Glutamate <=> L-Glutamyl-tRNA(Glu). Reaction R05578.
(2) L-Glutamyl-tRNA(Glu) <=> (S)-4-Amino-5-oxopentanoate. L-Glutamyl-tRNA(Glu) + NADPH + H+ <=> (S)-4-Amino-5-oxopentanoate + tRNA(Glu) + NADP+ (R04109, EC 1.2.1.70). Catalysed by glutamyl-tRNA reductase: hemA (HTZ78_14245).
(3) (S)-4-Amino-5-oxopentanoate <=> 5-Aminolevulinate. 5-Aminolevulinate <=> (S)-4-Amino-5-oxopentanoate (R02272, EC 5.4.3.8). Catalysed by glutamate-1-semialdehyde 2,1-aminomutase: hemL (HTZ78_02900).
(4) 5-Aminolevulinate <=> Porphobilinogen. 2 5-Aminolevulinate <=> Porphobilinogen + 2 H2O (R00036, EC 4.2.1.24). Catalysed by porphobilinogen synthase: hemB (HTZ78_00420), hemB (HTZ78_12435).
(5) Porphobilinogen <=> Hydroxymethylbilane. 4 Porphobilinogen + H2O <=> Hydroxymethylbilane + 4 Ammonia (R00084, EC 2.5.1.61). Catalysed by hydroxymethylbilane synthase: hemC (HTZ78_14470).
(6) Hydroxymethylbilane <=> Uroporphyrinogen III. Hydroxymethylbilane <=> Uroporphyrinogen III + H2O (R03165, EC 4.2.1.75). Catalysed by uroporphyrinogen III methyltransferase / synthase: cobA (HTZ78_15345).
(7) Uroporphyrinogen III <=> Coproporphyrinogen III. Reaction R03197.
(8) Coproporphyrinogen III <=> Protoporphyrinogen IX. Coproporphyrinogen III + Oxygen <=> Protoporphyrinogen IX + 2 CO2 + 2 H2O (R03220, EC 1.3.3.3). Catalysed by coproporphyrinogen III oxidase: hemF (HTZ78_13635). Alternatively: Coproporphyrinogen III + 2 S-Adenosyl-L-methionine <=> Protoporphyrinogen IX + 2 CO2 + 2 L-Methionine + 2 5'-Deoxyadenosine (R06895, EC 1.3.98.3). Catalysed by oxygen-independent coproporphyrinogen III oxidase: hemN (HTZ78_15550).
(9) Protoporphyrinogen IX <=> Protoporphyrin. Protoporphyrinogen IX + 3 Acceptor <=> Protoporphyrin + 3 Reduced acceptor (R12605, EC 1.3.99.-). Catalysed by protoporphyrinogen IX oxidase: hemJ (HTZ78_00125).
(10) Protoporphyrin <=> Heme. Reaction R00310.

PreQ1 biosynthesis, GTP => 7-Aminomethyl-7-deazaguanine (module M00988, complete in this genome):
(1) GTP <=> Formamidopyrimidine nucleoside triphosphate. GTP + H2O <=> Formamidopyrimidine nucleoside triphosphate (R00428, EC 3.5.4.16). Catalysed by GTP cyclohydrolase IA: folE (HTZ78_02375), folE (HTZ78_12460).
(2) Formamidopyrimidine nucleoside triphosphate <=> 2,5-Diaminopyrimidine nucleoside triphosphate. Formamidopyrimidine nucleoside triphosphate + H2O <=> 2,5-Diaminopyrimidine nucleoside triphosphate + Formate (R05046, EC 3.5.4.16). Catalysed by GTP cyclohydrolase IA: folE.
(3) 2,5-Diaminopyrimidine nucleoside triphosphate <=> 2,5-Diamino-6-(5'-triphosphoryl-3',4'-trihydroxy-2'-oxopentyl)-amino-4-oxopyrimidine (R05048, EC 3.5.4.16). Catalysed by GTP cyclohydrolase IA: folE.
(4) 2,5-Diamino-6-(5'-triphosphoryl-3',4'-trihydroxy-2'-oxopentyl)-amino-4-oxopyrimidine <=> 7,8-Dihydroneopterin 3'-triphosphate. 7,8-Dihydroneopterin 3'-triphosphate + H2O <=> 2,5-Diamino-6-(5'-triphosphoryl-3',4'-trihydroxy-2'-oxopentyl)-amino-4-oxopyrimidine (R04639, EC 3.5.4.16). Catalysed by GTP cyclohydrolase IA: folE.
(5) 7,8-Dihydroneopterin 3'-triphosphate <=> 6-Carboxy-5,6,7,8-tetrahydropterin. 7,8-Dihydroneopterin 3'-triphosphate + H2O <=> 6-Carboxy-5,6,7,8-tetrahydropterin + Acetaldehyde + Triphosphate (R09959, EC 4.1.2.50). Catalysed by 6-pyruvoyltetrahydropterin/6-carboxytetrahydropterin synthase: queD (HTZ78_03210).
(6) 6-Carboxy-5,6,7,8-tetrahydropterin <=> 7-Carboxy-7-carbaguanine. 6-Carboxy-5,6,7,8-tetrahydropterin <=> 7-Carboxy-7-carbaguanine + Ammonia (R10002, EC 4.3.99.3). Catalysed by 7-carboxy-7-deazaguanine synthase: HTZ78_14435.
(7) 7-Carboxy-7-carbaguanine <=> 7-Cyano-7-carbaguanine. 2 ATP + Ammonia + 7-Carboxy-7-carbaguanine <=> 2 AMP + 2 Diphosphate + 7-Cyano-7-carbaguanine (R09978, EC 6.3.4.20). Catalysed by 7-cyano-7-deazaguanine synthase: queC (HTZ78_12615).
(8) 7-Cyano-7-carbaguanine <=> 7-Aminomethyl-7-carbaguanine. 7-Aminomethyl-7-carbaguanine + 2 NADP+ <=> 7-Cyano-7-carbaguanine + 2 NADPH + 2 H+ (R07605, EC 1.7.1.13). Catalysed by 7-cyano-7-deazaguanine reductase: queF (HTZ78_09750).

UDP-MurNAc biosynthesis, Fru-6P => UDP-MurNAc (module M00995, complete in this genome):
(1) D-Fructose 6-phosphate <=> D-Glucosamine 6-phosphate. L-Glutamine + D-Fructose 6-phosphate <=> L-Glutamate + D-Glucosamine 6-phosphate (R00768, EC 2.6.1.16). Catalysed by glutamine---fructose-6-phosphate transaminase (isomerizing): glmS (HTZ78_04830).
(2) D-Glucosamine 6-phosphate <=> alpha-D-Glucosamine 1-phosphate. Reaction R02060.
(3) alpha-D-Glucosamine 1-phosphate <=> N-Acetyl-alpha-D-glucosamine 1-phosphate. Acetyl-CoA + alpha-D-Glucosamine 1-phosphate <=> CoA + N-Acetyl-alpha-D-glucosamine 1-phosphate (R05332, EC 2.3.1.157). Catalysed by bifunctional UDP-N-acetylglucosamine pyrophosphorylase / glucosamine-1-phosphate N-acetyltransferase: glmU (HTZ78_17080).
(4) N-Acetyl-alpha-D-glucosamine 1-phosphate <=> UDP-N-acetyl-alpha-D-glucosamine. UTP + N-Acetyl-alpha-D-glucosamine 1-phosphate <=> Diphosphate + UDP-N-acetyl-alpha-D-glucosamine (R00416, EC 2.7.7.23). Catalysed by bifunctional UDP-N-acetylglucosamine pyrophosphorylase / glucosamine-1-phosphate N-acetyltransferase: glmU.
(5) UDP-N-acetyl-alpha-D-glucosamine <=> UDP-N-acetyl-3-(1-carboxyvinyl)-D-glucosamine. Phosphoenolpyruvate + UDP-N-acetyl-alpha-D-glucosamine <=> UDP-N-acetyl-3-(1-carboxyvinyl)-D-glucosamine + Orthophosphate (R00660, EC 2.5.1.7). Catalysed by UDP-N-acetylglucosamine 1-carboxyvinyltransferase: murA (HTZ78_08475).
(6) UDP-N-acetyl-3-(1-carboxyvinyl)-D-glucosamine <=> UDP-N-acetylmuramate. UDP-N-acetylmuramate + NAD+ <=> UDP-N-acetyl-3-(1-carboxyvinyl)-D-glucosamine + NADH + H+ (R03191, EC 1.3.1.98). Catalysed by UDP-N-acetylmuramate dehydrogenase: murB (HTZ78_08720). Alternatively: UDP-N-acetylmuramate + NADP+ <=> UDP-N-acetyl-3-(1-carboxyvinyl)-D-glucosamine + NADPH + H+ (R03192, EC 1.3.1.98). Catalysed by UDP-N-acetylmuramate dehydrogenase: murB.

C5 isoprenoid biosynthesis, non-mevalonate pathway (module M00096, complete in this genome):
(1) D-Glyceraldehyde 3-phosphate + Pyruvate <=> 1-Deoxy-D-xylulose 5-phosphate. Reaction R05636.
(2) 1-Deoxy-D-xylulose 5-phosphate <=> 2-C-Methyl-D-erythritol 4-phosphate. 2-C-Methyl-D-erythritol 4-phosphate + NADP+ <=> 1-Deoxy-D-xylulose 5-phosphate + NADPH + H+ (R05688, EC 1.1.1.267). Catalysed by 1-deoxy-D-xylulose-5-phosphate reductoisomerase: dxr (HTZ78_02910).
(3) 2-C-Methyl-D-erythritol 4-phosphate <=> 4-(Cytidine 5'-diphospho)-2-C-methyl-D-erythritol. 2-C-Methyl-D-erythritol 4-phosphate + CTP <=> 4-(Cytidine 5'-diphospho)-2-C-methyl-D-erythritol + Diphosphate (R05633, EC 2.7.7.60). Catalysed by 2-C-methyl-D-erythritol 4-phosphate cytidylyltransferase: HTZ78_13245.
(4) 4-(Cytidine 5'-diphospho)-2-C-methyl-D-erythritol <=> 2-Phospho-4-(cytidine 5'-diphospho)-2-C-methyl-D-erythritol. Reaction R05634.
(5) 2-Phospho-4-(cytidine 5'-diphospho)-2-C-methyl-D-erythritol <=> 2-C-Methyl-D-erythritol 2,4-cyclodiphosphate. 2-Phospho-4-(cytidine 5'-diphospho)-2-C-methyl-D-erythritol <=> 2-C-Methyl-D-erythritol 2,4-cyclodiphosphate + CMP (R05637, EC 4.6.1.12). Catalysed by 2-C-methyl-D-erythritol 2,4-cyclodiphosphate synthase: HTZ78_10570.
(6) 2-C-Methyl-D-erythritol 2,4-cyclodiphosphate <=> 1-Hydroxy-2-methyl-2-butenyl 4-diphosphate. 2-C-Methyl-D-erythritol 2,4-cyclodiphosphate + 2 Reduced ferredoxin <=> 1-Hydroxy-2-methyl-2-butenyl 4-diphosphate + H2O + 2 Oxidized ferredoxin (R08689, EC 1.17.7.1). Catalysed by (E)-4-hydroxy-3-methylbut-2-enyl-diphosphate synthase: ispG (HTZ78_14410). Alternatively: 1-Hydroxy-2-methyl-2-butenyl 4-diphosphate + H2O + Oxidized flavodoxin <=> 2-C-Methyl-D-erythritol 2,4-cyclodiphosphate + Reduced flavodoxin (R10859, EC 1.17.7.3). Catalysed by (E)-4-hydroxy-3-methylbut-2-enyl-diphosphate synthase: ispG.
(7) 1-Hydroxy-2-methyl-2-butenyl 4-diphosphate <=> Isopentenyl diphosphate. Reaction R05884.
(8) Isopentenyl diphosphate <=> Dimethylallyl diphosphate. Reaction R01123.

Biotin biosynthesis, BioU pathway, pimeloyl-ACP/CoA => biotin (module M00950, complete in this genome):
(1) Pimeloyl-[acyl-carrier protein] <=> 8-Amino-7-oxononanoate. Pimeloyl-[acyl-carrier protein] + L-Alanine <=> 8-Amino-7-oxononanoate + Acyl-carrier protein + CO2 (R10124, EC 2.3.1.47). Catalysed by 8-amino-7-oxononanoate synthase: bioF (HTZ78_08790).
(2) New starting compound: Pimeloyl-CoA <=> 8-Amino-7-oxononanoate. Pimeloyl-CoA + L-Alanine <=> 8-Amino-7-oxononanoate + CoA + CO2 (R03210, EC 2.3.1.47). Catalysed by 8-amino-7-oxononanoate synthase: bioF.
(3) 8-Amino-7-oxononanoate <=> 8-Amino-7-(carboxyamino)nonanoate. 8-Amino-7-oxononanoate + Protein lysine + CO2 <=> 8-Amino-7-(carboxyamino)nonanoate + [Protein]-(S)-2-amino-6-oxohexanoate (R12935, EC 2.6.1.121). Catalysed by 8-amino-7-oxononanoate carboxylating dehydrogenase: HTZ78_02985.
(4) 8-Amino-7-(carboxyamino)nonanoate <=> Dethiobiotin. 8-Amino-7-(carboxyamino)nonanoate + ATP <=> Dethiobiotin + ADP + Orthophosphate (R12934, EC 6.3.3.3). Catalysed by dethiobiotin synthetase: bioD (HTZ78_01870).
(5) Dethiobiotin <=> Biotin. Dethiobiotin + Sulfur donor + 2 S-Adenosyl-L-methionine + 2 e- + 2 H+ <=> Biotin + 2 L-Methionine + 2 5'-Deoxyadenosine (R01078, EC 2.8.1.6). Catalysed by biotin synthase: bioB (HTZ78_13505).

Ornithine-ammonia cycle (module M00978, complete in this genome):
(1) Ammonia <=> L-Glutamine. Reaction R00253.
(2) L-Glutamine <=> Carbamoyl phosphate. 2 ATP + L-Glutamine + HCO3- + H2O <=> 2 ADP + Orthophosphate + L-Glutamate + Carbamoyl phosphate (R00575, EC 6.3.5.5). Catalysed by carbamoyl-phosphate synthase large subunit: carB (HTZ78_02390); carbamoyl-phosphate synthase small subunit: carA (HTZ78_02045).
(3) Carbamoyl phosphate <=> L-Citrulline. Carbamoyl phosphate + L-Ornithine <=> Orthophosphate + L-Citrulline (R01398, EC 2.1.3.3). Catalysed by ornithine carbamoyltransferase: argF (HTZ78_17030).
(4) L-Citrulline <=> N-(L-Arginino)succinate. ATP + L-Citrulline + L-Aspartate <=> AMP + Diphosphate + N-(L-Arginino)succinate (R01954, EC 6.3.4.5). Catalysed by argininosuccinate synthase: argG (HTZ78_03555).
(5) N-(L-Arginino)succinate <=> L-Arginine. N-(L-Arginino)succinate <=> Fumarate + L-Arginine (R01086, EC 4.3.2.1). Catalysed by argininosuccinate lyase: argH (HTZ78_01410).
(6) L-Arginine <=> CO2 + Ammonia. L-Arginine + 2 H2O <=> L-Ornithine + CO2 + 2 Ammonia (R13308, EC 3.5.3.27). Catalysed by arginine dihydrolase / ornithine cyclodeaminase: HTZ78_08690.

Tryptophan biosynthesis, chorismate => tryptophan (module M00023, complete in this genome):
(1) Chorismate <=> Anthranilate. Chorismate + Ammonia <=> Anthranilate + Pyruvate + H2O (R00985, EC 4.1.3.27). Catalysed by anthranilate synthase component I: trpE (HTZ78_05700); anthranilate synthase component II: HTZ78_08295. Alternatively: Chorismate + L-Glutamine <=> Anthranilate + Pyruvate + L-Glutamate (R00986, EC 4.1.3.27). Catalysed by anthranilate synthase component I: trpE; anthranilate synthase component II: HTZ78_08295.
(2) Anthranilate <=> N-(5-Phospho-D-ribosyl)anthranilate. Reaction R01073.
(3) N-(5-Phospho-D-ribosyl)anthranilate <=> 1-(2-Carboxyphenylamino)-1-deoxy-D-ribulose 5-phosphate. Reaction R03509.
(4) 1-(2-Carboxyphenylamino)-1-deoxy-D-ribulose 5-phosphate <=> Indoleglycerol phosphate. 1-(2-Carboxyphenylamino)-1-deoxy-D-ribulose 5-phosphate <=> Indoleglycerol phosphate + CO2 + H2O (R03508, EC 4.1.1.48). Catalysed by indole-3-glycerol phosphate synthase: trpC (HTZ78_17115).
(5) Indoleglycerol phosphate <=> L-Tryptophan. L-Serine + Indoleglycerol phosphate <=> L-Tryptophan + D-Glyceraldehyde 3-phosphate + H2O (R02722, EC 4.2.1.20). Catalysed by tryptophan synthase alpha chain: trpA (HTZ78_04005); tryptophan synthase beta chain: trpB (HTZ78_09255).

Ornithine biosynthesis, glutamate => ornithine (module M00028, complete in this genome):
(1) L-Glutamate <=> N-Acetyl-L-glutamate. Acetyl-CoA + L-Glutamate <=> CoA + N-Acetyl-L-glutamate (R00259, EC 2.3.1.1). Catalysed by glutamate N-acetyltransferase / amino-acid N-acetyltransferase: argJ (HTZ78_15500).
(2) N-Acetyl-L-glutamate <=> N-Acetyl-L-glutamate 5-phosphate. ATP + N-Acetyl-L-glutamate <=> ADP + N-Acetyl-L-glutamate 5-phosphate (R02649, EC 2.7.2.8). Catalysed by acetylglutamate kinase: argB (HTZ78_11685).
(3) N-Acetyl-L-glutamate 5-phosphate <=> N-Acetyl-L-glutamate 5-semialdehyde. N-Acetyl-L-glutamate 5-semialdehyde + Orthophosphate + NADP+ <=> N-Acetyl-L-glutamate 5-phosphate + NADPH + H+ (R03443, EC 1.2.1.38). Catalysed by N-acetyl-gamma-glutamyl-phosphate reductase: HTZ78_03175.
(4) N-Acetyl-L-glutamate 5-semialdehyde <=> N-Acetylornithine. Reaction R02283.
(5) N-Acetylornithine <=> L-Ornithine. N-Acetylornithine + L-Glutamate <=> L-Ornithine + N-Acetyl-L-glutamate (R02282, EC 2.3.1.35). Catalysed by glutamate N-acetyltransferase / amino-acid N-acetyltransferase: argJ.

Pentose phosphate pathway, non-oxidative phase, fructose-6P => ribose-5P (module M00007, complete in this genome):
(1) D-Fructose 6-phosphate + D-Glyceraldehyde 3-phosphate <=> D-Erythrose 4-phosphate + D-Xylulose 5-phosphate (R01067, EC 2.2.1.1). Catalysed by transketolase: tkt (HTZ78_10470).
(2) D-Erythrose 4-phosphate + D-Fructose 6-phosphate <=> Sedoheptulose 7-phosphate + D-Glyceraldehyde 3-phosphate. Sedoheptulose 7-phosphate + D-Glyceraldehyde 3-phosphate <=> D-Erythrose 4-phosphate + D-Fructose 6-phosphate (R08575, EC 2.2.1.2). Catalysed by transaldolase: HTZ78_00150.
(3) Sedoheptulose 7-phosphate + D-Glyceraldehyde 3-phosphate <=> D-Ribose 5-phosphate + D-Xylulose 5-phosphate (R01641, EC 2.2.1.1). Catalysed by transketolase: tkt.
(4) D-Xylulose 5-phosphate <=> D-Ribulose 5-phosphate. Reaction R01529.
(5) D-Ribulose 5-phosphate <=> D-Ribose 5-phosphate. D-Ribose 5-phosphate <=> D-Ribulose 5-phosphate (R01056, EC 5.3.1.6). Catalysed by ribose 5-phosphate isomerase A: rpiA (HTZ78_02340).

Assimilatory sulfate reduction, sulfate => H2S (module M00176, complete in this genome):
(1) Sulfate <=> Adenylyl sulfate. ATP + Sulfate <=> Diphosphate + Adenylyl sulfate (R00529, EC 2.7.7.4). Catalysed by sulfate adenylyltransferase: sat (HTZ78_16765).
(2) Adenylyl sulfate <=> 3'-Phosphoadenylyl sulfate. ATP + Adenylyl sulfate <=> ADP + 3'-Phosphoadenylyl sulfate (R00509, EC 2.7.1.25). Catalysed by adenylylsulfate kinase: cysC (HTZ78_04535).
(3) 3'-Phosphoadenylyl sulfate <=> Sulfite. Thioredoxin + 3'-Phosphoadenylyl sulfate <=> Thioredoxin disulfide + Sulfite + Adenosine 3',5'-bisphosphate (R02021, EC 1.8.4.8). Catalysed by phosphoadenosine phosphosulfate reductase: cysH (HTZ78_00130).
(4) Sulfite <=> Hydrogen sulfide. Hydrogen sulfide + 6 Oxidized ferredoxin + 3 H2O <=> Sulfite + 6 Reduced ferredoxin + 6 H+ (R00859, EC 1.8.7.1). Catalysed by sulfite reductase (ferredoxin): sir (HTZ78_03990).

Glycine cleavage system (module M00621, complete in this genome):
(1) Glycine + Lipoylprotein <=> [Protein]-S8-aminomethyldihydrolipoyllysine + CO2 (R03425, EC 1.4.4.2). Catalysed by glycine cleavage system P protein (glycine dehydrogenase): gcvP (HTZ78_09175).
(2) [Protein]-S8-aminomethyldihydrolipoyllysine + Tetrahydrofolate <=> Dihydrolipoylprotein + 5,10-Methylenetetrahydrofolate + Ammonia (R04125, EC 2.1.2.10). Catalysed by glycine cleavage system T protein (aminomethyltransferase): gcvT (HTZ78_15370).
(3) Dihydrolipoylprotein <=> Lipoylprotein. Dihydrolipoylprotein + NAD+ <=> Lipoylprotein + NADH + H+ (R03815, EC 1.8.1.4). Catalysed by dihydrolipoyl dehydrogenase: lpdA (HTZ78_01265).
(4) From the substrate of step 2: Glycine + Tetrahydrofolate <=> Ammonia + 5,10-Methylenetetrahydrofolate. Glycine + Tetrahydrofolate + NAD+ <=> 5,10-Methylenetetrahydrofolate + Ammonia + CO2 + NADH + H+ (R01221, EC 1.4.1.27). Catalysed by glycine cleavage system P protein (glycine dehydrogenase): gcvP; dihydrolipoyl dehydrogenase: lpdA; glycine cleavage system T protein (aminomethyltransferase): gcvT; glycine cleavage system H protein: gcvH (HTZ78_15085).

Leucine biosynthesis, 2-oxoisovalerate => 2-oxoisocaproate (module M00432, complete in this genome):
(1) 3-Methyl-2-oxobutanoic acid + Acetyl-CoA <=> alpha-Isopropylmalate. alpha-Isopropylmalate + CoA <=> Acetyl-CoA + 3-Methyl-2-oxobutanoic acid + H2O (R01213, EC 2.3.3.13). Catalysed by 2-isopropylmalate synthase: HTZ78_10815.
(2) alpha-Isopropylmalate => (2R,3S)-3-Isopropylmalate. alpha-Isopropylmalate <=> 2-Isopropylmaleate + H2O (R03968, EC 4.2.1.33). Catalysed by 3-isopropylmalate/(R)-2-methylmalate dehydratase large subunit: leuC (HTZ78_06795); 3-isopropylmalate/(R)-2-methylmalate dehydratase small subunit: leuD (HTZ78_11175). Then: (2R,3S)-3-Isopropylmalate <=> 2-Isopropylmaleate + H2O (R04001, EC 4.2.1.33). Catalysed by 3-isopropylmalate/(R)-2-methylmalate dehydratase large subunit: leuC; 3-isopropylmalate/(R)-2-methylmalate dehydratase small subunit: leuD.
(3) (2R,3S)-3-Isopropylmalate <=> 4-Methyl-2-oxopentanoate. (2R,3S)-3-Isopropylmalate + NAD+ <=> (2S)-2-Isopropyl-3-oxosuccinate + NADH + H+ (R04426, EC 1.1.1.85). Catalysed by 3-isopropylmalate dehydrogenase: leuB (HTZ78_00715). Then: 4-Methyl-2-oxopentanoate + CO2 <=> (2S)-2-Isopropyl-3-oxosuccinate (R01652). Non-enzymatic.
